ST_LMG18311 (SizheQiu/DLTKcat): Transport
Organism: an organism or community that the file does not name
53 reactions and 64 genes.
The model file names no subsystems; reactions are grouped by the subsystem or pathway that their identifiers have in BiGG, VMH, KEGG or MetaCyc, so a group may be only a fragment of its pathway.

1. N acetylgalactosamine PTS
   N Acetyl D galactosamine [extracellular space] + Phosphoenolpyruvate [cytosol] -> N-Acetyl-D-galactosamine 6-phosphate [cytosol] + pyruvate [cytosol]
   Genes: stu1265 and stu1264

2. N Acetyl D glucosamine transport via PEPPyr PTS
   N-Acetyl-D-glucosamine [extracellular space] + Phosphoenolpyruvate [cytosol] -> N-Acetyl-D-glucosamine 6-phosphate [cytosol] + pyruvate [cytosol]
   Genes: (stu0189 and stu1265 and stu1264) or (stu0190 and stu1265 and stu1264) or (stu0191 and stu1265 and stu1264) or (stu0192 and stu1265 and stu1264)

3. ATP synthase three protons for one ATP
   ADP [cytosol] + 3 H+ [extracellular space] + phosphate [cytosol] <-> ATP(4-) [cytosol] + H2O [cytosol] + 2 H+ [cytosol]
   Genes: stu0478 and stu0479 and stu0480 and stu0481 and stu0482 and stu0483 and stu0484 and stu0485

4. L aspartate transport via ABC system, EC 3.6.3.21
   L-Aspartate [extracellular space] + ATP(4-) [cytosol] + H2O [cytosol] -> ADP [cytosol] + L-Aspartate [cytosol] + H+ [cytosol] + phosphate [cytosol]
   Genes: (stu0605 and stu0606) or (stu0875 and stu0876 and stu0877) or (stu0158 and stu0159) or (stu1161 and stu1162 and stu1163 and stu1164) or (stu1579 and stu1580 and stu1581 and stu1582) or (stu1652 and stu1653 and stu1654)

5. ferrichrome transport via ABC system
   ATP(4-) [cytosol] + Ferrichrome [extracellular space] + H2O [cytosol] -> ADP [cytosol] + Ferrichrome [cytosol] + H+ [cytosol] + phosphate [cytosol]
   Genes: stu1027 and stu1025 and stu1026

6. L glutamine transport via ABC system, EC 3.6.3.21
   ATP(4-) [cytosol] + L-Glutamine [extracellular space] + H2O [cytosol] -> ADP [cytosol] + L-Glutamine [cytosol] + H+ [cytosol] + phosphate [cytosol]
   Genes: (stu0605 and stu0606) or (stu0875 and stu0876 and stu0877) or (stu0158 and stu0159) or (stu1161 and stu1162 and stu1163 and stu1164) or (stu1579 and stu1580 and stu1581 and stu1582) or (stu1652 and stu1653 and stu1654)

7. L glutamate transport via ABC system, EC 3.6.3.21
   ATP(4-) [cytosol] + L-Glutamate [extracellular space] + H2O [cytosol] -> ADP [cytosol] + L-Glutamate [cytosol] + H+ [cytosol] + phosphate [cytosol]
   Genes: (stu0605 and stu0606) or (stu0875 and stu0876 and stu0877) or (stu0158 and stu0159) or (stu1161 and stu1162 and stu1163 and stu1164) or (stu1579 and stu1580 and stu1581 and stu1582) or (stu1652 and stu1653 and stu1654)

8. L-glutamate transport via proton symport, reversible
   L-Glutamate [extracellular space] + H+ [extracellular space] <-> L-Glutamate [cytosol] + H+ [cytosol]

9. glycine betaine transport via ABC system
   ATP(4-) [cytosol] + Glycine betaine [extracellular space] + H2O [cytosol] -> ADP [cytosol] + Glycine betaine [cytosol] + H+ [cytosol] + phosphate [cytosol]
   Genes: stu1312 and stu1311 and stu1310

10. L isoleucine transport via ABC system
   ATP(4-) [cytosol] + H2O [cytosol] + L-Isoleucine [extracellular space] -> ADP [cytosol] + H+ [cytosol] + L-Isoleucine [cytosol] + phosphate [cytosol]
   Genes: stu0359 and stu0360 and stu0361 and stu0362 and stu0363

11. L-isoleucine reversible transport via proton symport
   H+ [extracellular space] + L-Isoleucine [extracellular space] <-> H+ [cytosol] + L-Isoleucine [cytosol]
   Genes: stu1357

12. L leucine transport via ABC system
   ATP(4-) [cytosol] + H2O [cytosol] + L-Leucine [extracellular space] -> ADP [cytosol] + H+ [cytosol] + L-Leucine [cytosol] + phosphate [cytosol]
   Genes: stu0359 and stu0360 and stu0361 and stu0362 and stu0363

13. L-leucine reversible transport via proton symport
   H+ [extracellular space] + L-Leucine [extracellular space] <-> H+ [cytosol] + L-Leucine [cytosol]
   Genes: stu1357

14. maltohexaose transport via ABC system
   ATP(4-) [cytosol] + H2O [cytosol] + Maltohexaose [extracellular space] -> ADP [cytosol] + H+ [cytosol] + Maltohexaose [cytosol] + phosphate [cytosol]

15. Maltotriose transport via ABC system, EC 3.6.3
   ATP(4-) [cytosol] + H2O [cytosol] + Maltotriose [extracellular space] -> ADP [cytosol] + H+ [cytosol] + Maltotriose [cytosol] + phosphate [cytosol]

16. maltose transport via ABC system, EC 3.6.3.19
   ATP(4-) [cytosol] + H2O [cytosol] + Maltose [extracellular space] -> ADP [cytosol] + H+ [cytosol] + Maltose [cytosol] + phosphate [cytosol]

17. D-methionine transport via ABC system
   ATP(4-) [cytosol] + H2O [cytosol] + D-Methionine [extracellular space] -> ADP [cytosol] + H+ [cytosol] + D-Methionine [cytosol] + phosphate [cytosol]
   Genes: (stu0605 and stu0606) or (stu0875 and stu0876 and stu0877) or (stu0158 and stu0159) or (stu1161 and stu1162 and stu1163 and stu1164) or (stu1579 and stu1580 and stu1581 and stu1582) or (stu1652 and stu1653 and stu1654)

18. L-methionine S-oxide transport via ABC system
   ATP(4-) [cytosol] + H2O [cytosol] + L-Methionine Sulfoxide [extracellular space] -> ADP [cytosol] + H+ [cytosol] + L-Methionine Sulfoxide [cytosol] + phosphate [cytosol]
   Genes: (stu0605 and stu0606) or (stu0875 and stu0876 and stu0877) or (stu0158 and stu0159) or (stu1161 and stu1162 and stu1163 and stu1164) or (stu1579 and stu1580 and stu1581 and stu1582) or (stu1652 and stu1653 and stu1654)

19. L-methionine R-oxide transport via ABC system
   ATP(4-) [cytosol] + H2O [cytosol] + L-methionine-R-sulfoxide [extracellular space] -> ADP [cytosol] + H+ [cytosol] + L-methionine-R-sulfoxide [cytosol] + phosphate [cytosol]
   Genes: (stu0605 and stu0606) or (stu0875 and stu0876 and stu0877) or (stu0158 and stu0159) or (stu1161 and stu1162 and stu1163 and stu1164) or (stu1579 and stu1580 and stu1581 and stu1582) or (stu1652 and stu1653 and stu1654)

20. L methionine transport via ABC system
   ATP(4-) [cytosol] + H2O [cytosol] + L-Methionine [extracellular space] -> ADP [cytosol] + H+ [cytosol] + L-Methionine [cytosol] + phosphate [cytosol]
   Genes: (stu0605 and stu0606) or (stu0875 and stu0876 and stu0877) or (stu0158 and stu0159) or (stu1161 and stu1162 and stu1163 and stu1164) or (stu1579 and stu1580 and stu1581 and stu1582) or (stu1652 and stu1653 and stu1654)

21. manganese transport via ABC system, EC 3.6.3.35
   ATP(4-) [cytosol] + H2O [cytosol] + Mn2+ [extracellular space] -> ADP [cytosol] + H+ [cytosol] + Mn2+ [cytosol] + phosphate [cytosol]
   Genes: stu0860

22. milk peptide ABC transport
   2 ATP(4-) [cytosol] + 2 H2O [cytosol] + 0.001 average milk derived peptide [extracellular space] -> 2 ADP [cytosol] + 2 H+ [cytosol] + 0.001 average milk derived peptide [cytosol] + 2 phosphate [cytosol]

23. phosphate transport via ABC system, EC 3.6.3.27
   ATP(4-) [cytosol] + H2O [cytosol] + phosphate [extracellular space] -> ADP [cytosol] + H+ [cytosol] + 2 phosphate [cytosol]
   Genes: stu1001 and stu1002 and stu1003 and stu1004 and stu1005 and stu1006

24. proline betaine transport in via ABC system, EC 3.6.3.32
   ATP(4-) [cytosol] + H2O [cytosol] + proline_betaine [extracellular space] -> ADP [cytosol] + H+ [cytosol] + phosphate [cytosol] + proline_betaine [cytosol]
   Genes: stu1312 and stu1311 and stu1310

25. putrescine transport via ABC system, EC 3.6.3.31
   ATP(4-) [cytosol] + H2O [cytosol] + Putrescine [extracellular space] -> ADP [cytosol] + H+ [cytosol] + phosphate [cytosol] + Putrescine [cytosol]
   Genes: stu1538 and stu1537 and stu1536 and stu1535

26. spermidine transport via ABC system, EC 3.6.3.31
   ATP(4-) [cytosol] + H2O [cytosol] + Spermidine [extracellular space] -> ADP [cytosol] + H+ [cytosol] + phosphate [cytosol] + Spermidine [cytosol]
   Genes: stu1538 and stu1537 and stu1536 and stu1535

27. thiamine transport via ABC system
   ATP(4-) [cytosol] + H2O [cytosol] + Thiamin [extracellular space] -> ADP [cytosol] + H+ [cytosol] + phosphate [cytosol] + Thiamin [cytosol]

28. L valine transport via ABC system
   ATP(4-) [cytosol] + H2O [cytosol] + L-Valine [extracellular space] -> ADP [cytosol] + H+ [cytosol] + phosphate [cytosol] + L-Valine [cytosol]
   Genes: stu0359 and stu0360 and stu0361 and stu0362 and stu0363

29. L-valine reversible transport via proton symport
   H+ [extracellular space] + L-Valine [extracellular space] <-> H+ [cytosol] + L-Valine [cytosol]
   Genes: stu1357

30. zinc transport via ABC system, EC 3.6.3.5
   ATP(4-) [cytosol] + H2O [cytosol] + Zinc [extracellular space] -> ADP [cytosol] + H+ [cytosol] + phosphate [cytosol] + Zinc [cytosol]
   Genes: stu0186 and stu0187 and stu0860

31. Bile acid transport in via sodium symport
   Bile_acid [extracellular space] + Sodium [extracellular space] -> Bile_acid [cytosol] + Sodium [cytosol]
   Genes: stu1330

32. Dihydroxyacetone transport via facilitated diffusion
   Dihydroxyacetone [extracellular space] <-> Dihydroxyacetone [cytosol]

33. diacetyl diffusion
   Diacetyl [cytosol] <-> Diacetyl [extracellular space]

34. folate transport via proton simport
   Folate [extracellular space] + H+ [extracellular space] <-> Folate [cytosol] + H+ [cytosol]

35. formate transport in via proton symport
   Formate [extracellular space] + H+ [extracellular space] <-> Formate [cytosol] + H+ [cytosol]

36. Galactitol transport via PEPPyr PTS
   Galactitol [extracellular space] + Phosphoenolpyruvate [cytosol] -> Galactitol 1-phosphate [cytosol] + pyruvate [cytosol]
   Genes: stu1265 and stu1264

37. D glucose transport via PEPPyr PTS
   D-Glucose [extracellular space] + Phosphoenolpyruvate [cytosol] -> D-Glucose 6-phosphate [cytosol] + pyruvate [cytosol]
   Genes: stu1265 and stu1264

38. L-histidine reversible transport via proton symport
   H+ [extracellular space] + L-Histidine [extracellular space] <-> H+ [cytosol] + L-Histidine [cytosol]

39. lactosegalactose exchange
   D-Galactose [cytosol] + Lactose [extracellular space] <-> D-Galactose [extracellular space] + Lactose [cytosol]

40. MalateLactate exchange
   L-Lactate [cytosol] + L-Malate [extracellular space] -> L-Lactate [extracellular space] + L-Malate [cytosol]
   Genes: stu0188

41. L-malate reversible transport via proton symport
   H+ [extracellular space] + L-Malate [extracellular space] <-> H+ [cytosol] + L-Malate [cytosol]
   Genes: stu0188

42. D mannose transport via PEPPyr PTS
   D-Mannose [extracellular space] + Phosphoenolpyruvate [cytosol] -> D-Mannose 6-phosphate [cytosol] + pyruvate [cytosol]
   Genes: stu0331 and stu0332 and stu0333 and stu1265 and stu1264

43. mannitol transport via PEPPyr PTS
   D-Mannitol [extracellular space] + Phosphoenolpyruvate [cytosol] -> D-Mannitol 1-phosphate [cytosol] + pyruvate [cytosol]
   Genes: stu1265 and stu1264

44. L-phenylalanine reversible transport via proton symport
   H+ [extracellular space] + L-Phenylalanine [extracellular space] <-> H+ [cytosol] + L-Phenylalanine [cytosol]

45. pyridoxamine transport
   H+ [extracellular space] + Pyridoxamine [extracellular space] <-> H+ [cytosol] + Pyridoxamine [cytosol]

46. riboflavin transport in via proton symport
   H+ [extracellular space] + Riboflavin [extracellular space] -> H+ [cytosol] + Riboflavin [cytosol]

47. L-serine reversible transport via proton symport
   H+ [extracellular space] + L-Serine [extracellular space] <-> H+ [cytosol] + L-Serine [cytosol]

48. sucrose transport via PEPPyr PTS
   Phosphoenolpyruvate [cytosol] + Sucrose [extracellular space] -> pyruvate [cytosol] + Sucrose 6-phosphate [cytosol]
   Genes: stu1734 and stu1265 and stu1264

49. L-threonine reversible transport via proton symport
   H+ [extracellular space] + L-Threonine [extracellular space] <-> H+ [cytosol] + L-Threonine [cytosol]

50. trehalose transport via PEPPyr PTS, EC 2.7.1.69
   Phosphoenolpyruvate [cytosol] + Trehalose [extracellular space] -> pyruvate [cytosol] + alpha,alpha'-Trehalose 6-phosphate [cytosol]
   Genes: stu1265 and stu1264

51. L-tryptophan reversible transport via proton symport
   H+ [extracellular space] + L-Tryptophan [extracellular space] <-> H+ [cytosol] + L-Tryptophan [cytosol]

52. L-tyrosine reversible transport via proton symport
   H+ [extracellular space] + L-Tyrosine [extracellular space] <-> H+ [cytosol] + L-Tyrosine [cytosol]

53. uracil transport in via proton symport
   H+ [extracellular space] + Uracil [extracellular space] -> H+ [cytosol] + Uracil [cytosol]
   Genes: stu0524

Genes: stu1265, stu1264, stu0189, stu0190, stu0191, stu0192, stu0605, stu0606, stu0875, stu0876, stu0877, stu0158, stu0159, stu1161, stu1162, stu1163, stu1164, stu1579, stu1580, stu1581, stu1582, stu1652, stu1653, stu1654, stu0478, stu0479, stu0480, stu0481, stu0482, stu0483, stu0484, stu0485, stu1330, stu1027, stu1025, stu1026, stu1312, stu1311, stu1310, stu0359, stu0360, stu0361, stu0362, stu0363, stu1357, stu0188, stu0331, stu0332, stu0333, stu0860, stu1001, stu1002, stu1003, stu1004, stu1005, stu1006, stu1538, stu1537, stu1536, stu1535, stu1734, stu0524, stu0186, stu0187